Fusobacterium nucleatum subsp nucleatum ATCC 25586 (Bhagyasri20/ScRNA_seq), a genome-scale metabolic model of Fusobacterium nucleatum: subsystems with one or two reactions
The model file names no subsystems; reactions are grouped by the subsystem or pathway that their identifiers have in BiGG, VMH, KEGG or MetaCyc, so a group may be only a fragment of its pathway.

Nucleotides
- ATP-energy + H+ + Sulfate → 5-adenylyl sulfate(2-) + Diphosphate in the cytosol. Sulfate Adenylyltransferase (EC 2.7.7.4), encoded by 469604.7.1348_11.peg or 469604.7.1349_4.peg.

Inositol phosphate metabolism
- 5-Deoxy glucuronic acid ⇌ 2-deoxy-5-keto-D-gluconic acid in the cytosol. 5-deoxy-glucuronate isomerase (EC 5.3.1.-), encoded by 68766.4.peg.2019.

Transport
- Gamma-Hydroxybutyrate + Acetyl-CoA ⇌ GHB CoEnzyme A + Acetate in the cytosol. Acetyl-CoA: 4-hydroxybutanoate CoA transferase, encoded by 68766.4.peg.790 or 68766.4.peg.1298.

Lipids
- 2 (R)2-methylbutyrylCoA + O2 → 2 2-methylcrotonoyl-CoA(4-) + 2 H2O in the cytosol. (S)-2-methylbutanoyl-CoA:oxygen 2,3-oxidoreductase (EC 1.3.99.2), encoded by 68766.4.peg.530 or 68766.4.peg.906 or 68766.4.peg.1883.

Vitamins & Cofactor Biosynthesis
- Acyl carrier protein + H2O → Apoprotein [Acyl Carrier Protein] + H+ + Pantetheine 4-phosphate in the cytosol. [acyl-carrier-protein] phosphodiesterase (EC 3.1.4.14), encoded by 68766.4.peg.478.

Nitrogen metabolism
- Allophanate + 3 H+ + H2O → 2 CO2 + 2 Ammonium in the cytosol. Allophanate hydrolase (EC 3.5.1.54), encoded by 68766.4.peg.641 and 68766.4.peg.640.
- CO2 + H2O ⇌ H+ + Bicarbonate in the cytosol. Carboxylic Acid Dissociation, no gene assigned.

Purine synthesis
- ATP-energy + Glycine + 5-Phospho-beta-D-ribosylamine → ADP + N1-(5-Phospho-D-ribosyl)glycinamide + H+ + phosphate in the cytosol. Phosphoribosylglycinamide synthetase, encoded by 469604.7.451.peg or 469604.7.459_5_6.peg.
- 10-Formyltetrahydrofolate + N1-(5-Phospho-D-ribosyl)glycinamide → N2-Formyl-N1-(5-phospho-D-ribosyl)glycinamide + H+ + 5,6,7,8-Tetrahydrofolate in the cytosol. Phosphoribosylglycinamide formyltransferase, irreversible, encoded by 469604.7.454_3.peg.

Glycogen and sucrose metabolism
- ADP alpha-D-glucoside(2-) + Glycogen(n-1) ⇌ ADP + Glycogen + H+ in the cytosol. Glycogen synthase ADPGlc, encoded by 68766.4.peg.968.

Naphthalene degradation
- 2-Methylnaphthalene + Fumarate → Naphthyl-2-methyl-succinic acid in the cytosol. Spore photoproduct lyase (EC 4.1.99.-), encoded by 68766.4.peg.1003.

TCA cycle
- ATP-energy + Bicarbonate + Pyruvate → ADP + H+ + Oxaloacetate + phosphate in the cytosol. Pyruvate carboxylase (EC 6.4.1.1), encoded by 68766.4.peg.568 or 68766.4.peg.468.

Cofactor biosynthesis: Vitamin B12
- H+ + Precorrin 8 → Hydrogenobyrinate in the cytosol. Precorrin-8X methylmutase (EC 5.4.99.61), encoded by 469604.7.438_24.peg.

Central Metabolism
- ATP-energy + phosphate + Pyruvate → AMP + H+ + Phosphoenolpyruvate + Diphosphate in the cytosol. Pyruvate,phosphate dikinase. (EC 2.7.9.1), encoded by 68766.4.peg.916.

Biosynthesis of siderophore group nonribosomal peptides
- Isochorismate → Pyruvate + Salicylic acid, o-Hydroxybenzoic acid in the cytosol. Isochorismate pyruvate-lyase (salicylate-forming), encoded by 68766.4.peg.1003.

Aminosugar metabolism
- H2O + UDP-N-acetyl-alpha-D-glucosamine(2-) ⇌ N-acetyl-D-mannosamine + H+ + UDP in the cytosol. UDP-N-acetyl-D-glucosamine 2-epimerase (Hydrolysis) (EC 3.2.1.183, 5.1.3.14, 5.1.3.7), encoded by 68766.4.peg.1954.
- Phosphoenolpyruvate + UDP-N-acetyl-alpha-D-glucosamine(2-) ⇌ phosphate + UDP-N-acetyl-3-O-(1-carboxyvinyl)-D-glucosamine in the cytosol. UDP-N-acetylglucosamine 1-carboxyvinyltransferase (EC 2.5.1.7), encoded by 68766.4.peg.1869.

Carbohydrates and related molecules
- Formamide + H2O → Formate + Ammonium in the cytosol. Formamidase (EC 3.5.1.49), no gene assigned.

Ubiquinone Biosynthesis
- 2-Octaprenyl-6-methoxy-1,4-benzoquinone + S-Adenosyl-L-methionine → 2-Octaprenyl-3-methyl-6-methoxy-1,4-benzoquinone + S-Adenosyl-L-homocysteine + H+ in the cytosol. URFGTT (EC 2.1.1.163, 2.1.1.201), encoded by 469604.7.1238_13.peg.

Phenylalanine, tyrosine and tryptophan biosynthesis
- Chorismate + Ammonium → Anthranilate + H+ + H2O + Pyruvate in the cytosol. Anthranilate synthase 2 (EC 4.1.3.27), encoded by 68766.4.peg.489.

Urea cycle/amino group metabolism
- L-arginine + H2O → L-Ornithine + Urea in the cytosol. Arginase (EC 3.5.3.1), no gene assigned.

Glyoxylate and dicarboxylate metabolism
- 4-hydroxy-2-oxoglutarate(2-) ⇌ Glyoxylate + Pyruvate in the cytosol. 2-dehydro-3-deoxy-phosphogluconate aldolase (EC 4.1.3.16, 4.1.3.42), encoded by 68766.4.peg.2016 and 68766.4.peg.2016.
- Glycolate + NAD+ ⇌ Glyoxylate + H+ + NADH in the cytosol. Glycolate dehydrogenase (NAD), no gene assigned.

Riboflavin metabolism
- GTP + 3 H2O → 2,5-Diamino-6-hydroxy-4-(5-phosphoribosylamino)-pyrimidine + Formate + 2 H+ + Diphosphate in the cytosol. GTP cyclohydrolase II, encoded by 469604.7.1209_6.peg.
- 2,5-Diamino-6-hydroxy-4-(5-phosphoribosylamino)-pyrimidine + H+ + H2O → 5-Amino-6-(5-phosphoribosylamino)uracil + Ammonium in the cytosol. Diaminohydroxyphosphoribosylaminopyrimidine deaminase, encoded by 68766.4.peg.1860 and 68766.4.peg.1860.

Cholesterol metabolism
- Farnesyl diphosphate + Isopentenyl diphosphate + H+ → 2-trans,6-trans,10-trans-geranylgeranyl diphosphate(3-) + Diphosphate in the cytosol. Farnesyltranstransferase (EC 2.5.1.29), encoded by 68766.4.peg.1529.

Alternate Carbon and Nitrogen source, Dipeptide Metabolism
- Glycylphenylalanine + H2O ⇌ Glycine + L-phenylalanine in the cytosol. Hydrolysis of Glycylphenylalanine (EC 3.4.11.2, 3.4.13), encoded by 68766.4.peg.1380 or 68766.4.peg.1407 or 68766.4.peg.289.

Teichoic acid biosynthesis
- All-trans-Hexaprenyl diphosphate + Isopentenyl diphosphate → All-trans-Heptaprenyl diphosphate + Diphosphate in the cytosol. Trans-hexaprenyltranstransferase (EC 2.5.1.-), encoded by 68766.4.peg.1529.

Nucleotides and nucleic acids
- DTTP + NAD+ → DTDP + H+ + NADP+ in the cytosol. NAD kinase (dTTP) (EC 2.7.1.23), encoded by 68766.4.peg.1702.

Purine metabolism
- ATP-energy + IDP(3-) ⇌ ADP + ITP(3-) in the cytosol. Nucleoside-Diphosphate Kinase (ATP:IDP) (EC 2.7.4.6), no gene assigned.

Pyrimidine synthesis
- Orotate + 5-Phospho-alpha-D-ribose 1-diphosphate → Orotidine 5-phosphate + Diphosphate in the cytosol. Orotidine-5'-phosphate pyrophosphate phosphoribosyltransferase, encoded by 469604.7.1973_13.peg.

Peptidoglycan Metabolism
- Undecaprenyl phosphate + UDP-N-acetylmuramoyl-L-alanyl-gamma-D-glutamyl-L-lysyl-D-alanyl-D-alanine → Undecaprenyl-diphospho-N-acetylmuramoyl-L-alanyl-gamma-D-glutamyl-L-lysyl-D-alanyl-D-alanine + UMP in the cytosol. Phospho-N-acetylmuramoyl-pentapeptide-transferase (gamma-glutamate) (EC 2.7.8.13), encoded by 68766.4.peg.1808.
- UDP-N-acetyl-alpha-D-glucosamine(2-) + Undecaprenyl-diphospho-N-acetylmuramoyl-L-alanyl-gamma-D-glutamyl-L-lysyl-D-alanyl-D-alanine → H+ + Undecaprenyl-diphospho-N-acetylmuramoyl-(N-acetylglucosamine)-L-alanyl-gamma-D-glutamyl-L-lysyl-D-alanyl-D-alanine + UDP in the cytosol. UDP-N-acetylglucosamine-N-acetylmuramyl-(pentapeptide)pyrophosphoryl-undecaprenol N-acetylglucosamine transferase (EC 2.4.1.227), encoded by 68766.4.peg.1806.

Vitamin B6 metabolism
- NAD+ + O-Phospho-4-hydroxy-L-threonine ⇌ 2-Amino-3-oxo-4-phosphonooxybutyrate + H+ + NADH in the cytosol. NAD-dependent threonine 4-phosphate dehydrogenase, encoded by 469604.7.1596_7.peg.

Amino Acid Metabolism
- Glyceraldehyde 3-phosphate + L-glutamine + D-ribulose 5-phosphate(2-) → L-glutamate + H+ + 3 H2O + phosphate + Pyridoxal 5-phosphate in the cytosol. Pyridoxine biosynthesis glutamine amidotransferase, encoded by 68766.4.peg.1811.

CoA Biosynthesis
- D-4-Phosphopantothenate + ATP-energy + L-cysteine → N-((R)-4-Phosphopantothenoyl)-L-cysteine + AMP + Diphosphate in the cytosol. Phosphopantothenate-Cysteine Ligase (EC 6.3.2, 6.3.2.5), encoded by 68766.4.peg.831.

Cofactor and Prosthetic Group Metabolism
- Hydrogen peroxide + Reduced thioredoxin → 2 H2O + Oxidized thioredoxin in the cytosol. Hydrogen peroxide reductase (thioredoxin) (EC 1.11.1.15, 1.11.1.16), encoded by 68766.4.peg.79.

Thiamine metabolism
- ATP-energy + Thiamin → AMP + H+ + Thiamine diphosphate in the cytosol. Thiamin Pyrophosphokinase (Ec 2.7.6.2), encoded by 68766.4.peg.995.
- 5-amino-1-(5-phospho-D-ribosyl)imidazole + H2O → 4-Amino-5-hydroxymethyl-2-methylpyrimidine + Glycolaldehyde + 0.5 O2 + phosphate in the cytosol. 4-amino-5-hydroxymethyl-2-methylpyrimidine synthetase, encoded by 68766.4.peg.2006.

Sulfur metabolism
- H+ + NADPH + Oxidized thioredoxin ⇌ NADP+ + Reduced thioredoxin in the cytosol. Thioredoxin reductase (EC 1.8.1.9), encoded by 68766.4.peg.1254.

Aminosugars metabolism
- UDP-N-acetyl-alpha-D-glucosamine(2-) ⇌ UDP-N-acetyl-D-galactosamine(2-) in the cytosol. UDP-N-Acetylglucosamine 4-Epimerase (EC 5.1.3.2, 5.1.3.7), encoded by 68766.4.peg.17 or 68766.4.peg.1520.

Purine catabolism
- Diphosphate + Xanthosine 5-phosphate ⇌ 5-Phospho-alpha-D-ribose 1-diphosphate + Xanthine + H+ in the cytosol. Xanthine phosphoribosyltransferase, reversible, encoded by 68766.4.peg.1684.
- 5-amino-1-(5-phospho-D-ribosyl)imidazole-4-carboxylate + H+ → 5-amino-1-(5-phospho-D-ribosyl)imidazole + CO2 in the cytosol. 5aizc decarboxylase, encoded by 68766.4.peg.1097.

Nicotinate and nicotinamide metabolism
- H+ + Nicotinate + 5-Phospho-alpha-D-ribose 1-diphosphate → Nicotinate-D-ribonucleotide + Diphosphate in the cytosol. NAPRTase (EC 2.4.2.11), encoded by 68766.4.peg.1546.

Glyoxylate Metabolism
- 2 Glyoxylate + H+ → Tartronate semialdehyde + CO2 in the cytosol. Glyoxalate carboligase (EC 4.1.1.47), no gene assigned.
- ATP-energy + D-glycerate → 3-Phospho-D-glycerate + ADP + H+ in the cytosol. ATP:(R)-Glycerate 3-Phosphotransferase Ec:2.7.1.31, no gene assigned.

Fatty Acid Degradation
- ATP-energy + CoA + Tetradecanoate (n-C14:0) ⇌ AMP + Diphosphate + Tetradecanoyl-CoA (n-C14:0CoA) in the cytosol. Fatty-acid--CoA ligase (tetradecanoate), encoded by 68766.4.peg.976.

Fatty acid activation
- ATP-energy + CoA + Hexadecenoate (n-C16:1) ⇌ AMP + Palmitoleyl-CoA(4-) + Diphosphate in the cytosol. Fatty-Acid- Coenzyme A Ligase (Hexadecenoate), encoded by 68766.4.peg.976.

Starch and sucrose metabolism
- Glycogen + phosphate ⇌ D-Glucose 1-phosphate + Glycogen(n-1) in the cytosol. Glycogen phosphorylase, encoded by 68766.4.peg.972.

Methylglyoxal Metabolism
- H2O + (R)-S-lactoylglutathionate(1-) → Reduced glutathione + H+ + D-lactate in the cytosol. Hydroxyacylglutathione Hydrolase (EC 3.1.2.6), encoded by 68766.4.peg.1253.
- Reduced glutathione + Methylglyoxal → (R)-S-lactoylglutathionate(1-) in the cytosol. Lactoylglutathione Lyase (EC 4.4.1.5), encoded by 68766.4.peg.1540.

Amino acids and related molecules
- 3-hydroxy-2-methylpropanoate + NAD+ → 2-methyl-3-oxopropanoate + H+ + NADH in the cytosol. 3 hydroxyisobutyrate dehydrogenase, encoded by 68766.4.peg.1123.

Phenylalanine metabolism
- L-Arogenate + Oxaloacetate ⇌ L-aspartate + Prephenate in the cytosol. L-arogenate:2-oxoglutarate aminotransferase, encoded by 469604.7.1429_21.peg or 469604.7.1431_21.peg or 469604.7.913_16_21.peg or 469604.7.913_16_21.peg.

Pentose and glucuronate interconversions
- L-Ribulose 5-phosphate ⇌ L-Xylulose 5-phosphate in the cytosol. L-ribulose-5-phosphate 3-epimerase, encoded by 469604.7.167_38.peg.

Propanoate metabolism
- Acetoacetate + ATP-energy + CoA → Acetoacetyl-CoA + AMP + Diphosphate in the cytosol. Acetoacetyl Coenzyme A:Acetate Coa-Transferase (EC 6.2.1.16), encoded by 68766.4.peg.976.

Glycine, serine and threonine metabolism
- 2-Oxobutanoate + CoA + NAD+ → CO2 + NADH + Propionyl-CoA in the cytosol. 2-Oxobutanoate Dehydrogenase, Cytosolic, no gene assigned.

Tryptophan metabolism
- H2O + L-tryptophan → Indole + Ammonium + Pyruvate in the cytosol. Tryptophanase (L-tryptophan) irreversible, no gene assigned.

Respiration
- ADP [cytosol] + 4 H+ [periplasm] + phosphate [cytosol] → ATP-energy [cytosol] + H2O [cytosol] + 3 H+ [cytosol]. ATP synthase (four protons for one ATP), periplasmatic, no gene assigned.

Tyrosine metabolism
- S-Adenosyl-L-methionine + NADPH + L-tyrosine ⇌ 5-Deoxyadenosine + H+ + Iminoglycine + L-methionine + NADP+ + P-Cresol in the cytosol. 2-iminoacetate synthase, encoded by 469604.7.1346.peg.